KBase model GCF_000007145.1: Porphyrin and chlorophyll metabolism
Organism: Xanthomonas campestris pv. campestris str. ATCC 33913
27 reactions and 22 genes.
The model file names no subsystems; reactions are grouped by the subsystem or pathway that their identifiers have in BiGG, VMH, KEGG or MetaCyc, so a group may be only a fragment of its pathway.

1. Uroporphyrinogen I carboxy-lyase (rxn03384_c0), EC 4.1.1.37
   4 H+ + UroporphyrinogenI ⇌ 4 CO2 + CoproporphyrinogenI  (cytosol)
   Genes: XCC2844

2. ATP:cob(I)yrinic acid-a,c-diamide Cobeta-adenosyltransferase (rxn03535_c0), EC 2.5.1.17
   ATP + H+ + Cob(I)yrinate diamide ⇌ Triphosphate + Adenosyl cobyrinate diamide  (cytosol)
   Genes: XCC3028 and XCC3064

3. ATP:cobinamide Cobeta-adenosyltransferase (rxn05029_c0), EC 2.5.1.17
   ATP + H+ + Cobinamide ⇌ Triphosphate + Adenosyl cobinamide  (cytosol)
   Genes: XCC3028 and XCC3064

4. Adenosyl cobinamide kinase (rxn03536_c0), EC 2.7.1.156
   ATP + Adenosyl cobinamide ⇌ ADP + H+ + Adenosyl cobinamide phosphate  (cytosol)
   Genes: XCC3060

5. adenosylcobyric acid:(R)-1-aminopropan-2-yl phosphate ligase (rxn04384_c0), EC 6.3.1.10
   ATP + (R)-1-Aminopropan-2-yl phosphate + Adenosylcobyric acid ⇌ ADP + Phosphate + H+ + Adenosyl cobinamide phosphate  (cytosol)
   Genes: XCC3062

6. Adenosyl cobinamide phosphate guanyltransferase (rxn03537_c0), EC 2.7.7.62
   GTP + Adenosyl cobinamide phosphate ⇌ PPi + H+ + Adenosylcobinamide-GDP  (cytosol)
   Genes: XCC3060

7. Adenosylcobalamin 5'-phosphate synthase (rxn03538_c0), EC 2.7.8.26
   alpha-Ribazole + Adenosylcobinamide-GDP ⇌ H+ + GMP + Calomide  (cytosol)
   Genes: XCC3057

8. rxn04413 (rxn04413_c0), EC 2.7.1.156
   GTP + Adenosyl cobinamide ⇌ GDP + H+ + Adenosyl cobinamide phosphate  (cytosol)
   Genes: XCC3060

9. adenosylcobyric acid:(R)-1-aminopropan-2-ol ligase (ADP-forming) (rxn05054_c0), EC 6.3.1.10
   ATP + 1-Aminopropan-2-ol + Adenosylcobyric acid ⇌ ADP + Phosphate + H+ + Adenosyl cobinamide  (cytosol)
   Genes: XCC3062

10. adenosylcobyric acid synthase (glutamine-hydrolysing) (rxn03540_c0), EC 6.3.5.10
   4 H2O + 4 ATP + 4 L-Glutamine + Adenosyl cobyrinate diamide ⇌ 4 ADP + 4 Phosphate + 4 L-Glutamate + 4 H+ + Adenosylcobyric acid  (cytosol)
   Genes: XCC3061

11. L-Glutamate:tRNA(Glu) ligase (AMP-forming) (rxn06937_c0), EC 6.1.1.17, 6.1.1.24
   ATP + L-Glutamate + tRNA-Glu → PPi + AMP + H+ + L-Glutamyl-tRNA-Glu  (cytosol)
   Genes: XCC2686

12. L-glutamate-semialdehyde: NADP+ oxidoreductase(L-glutamyl-tRNA(Glu)-forming) (rxn06591_c0), EC 1.2.1.70
   NADPH + H+ + L-Glutamyl-tRNA-Glu ⇌ NADP + L-Glutamate1-semialdehyde + tRNA-Glu  (cytosol)
   Genes: XCC0868

13. (S)-4-Amino-5-oxopentanoate 4,5-aminomutase (rxn01629_c0), EC 5.4.3.8
   5-Aminolevulinate ⇌ L-Glutamate1-semialdehyde  (cytosol)
   Genes: XCC3272

14. 5-aminolevulinate hydro-lyase (adding 5-aminolevulinate and cyclizing; porphobilinogen-forming) (rxn00029_c0), EC 4.2.1.24
   2 5-Aminolevulinate → 2 H2O + H+ + Porphobilinogen  (cytosol)
   Genes: XCC3956

15. porphobilinogen:(4-[2-carboxyethyl]-3-[carboxymethyl]pyrrol-2-yl)methyltransferase (hydrolysing) (rxn00060_c0), EC 2.5.1.61, 4.3.1.8
   H2O + 4 Porphobilinogen → 4 NH3 + Hydroxymethylbilane  (cytosol)
   Genes: XCC3511

16. Hydroxymethylbilane hydro-lyase(cyclizing) (rxn02264_c0), EC 4.2.1.75
   Hydroxymethylbilane ⇌ H2O + UroporphyrinogenIII  (cytosol)
   Genes: XCC0198

17. Uroporphyrinogen-III carboxy-lyase (rxn02288_c0), EC 4.1.1.37
   4 H+ + UroporphyrinogenIII ⇌ 4 CO2 + CoproporphyrinogenIII  (cytosol)
   Genes: XCC2844

18. coproporphyrinogen-III:S-adenosyl-L-methionine oxidoreductase(decarboxylating) (rxn04704_c0), EC 1.3.98.3, 1.3.99.22
   2 S-Adenosyl-L-methionine + CoproporphyrinogenIII ⇌ 2 CO2 + 2 L-Methionine + ProtoporphyrinogenIX + 2 5'-Deoxyadenosine  (cytosol)
   Genes: XCC2092

19. Coproporphyrinogen:oxygen oxidoreductase(decarboxylating) (rxn02303_c0), EC 1.3.3.3
   O2 + 2 H+ + CoproporphyrinogenIII ⇌ 2 H2O + 2 CO2 + ProtoporphyrinogenIX  (cytosol)
   Genes: XCC4019

20. Protoporphyrinogen-IX:oxygen oxidoreductase (rxn02304_c0), EC 1.3.3.4
   3 O2 + 2 ProtoporphyrinogenIX → 6 H2O + 2 Protoporphyrin  (cytosol)

21. protoheme ferro-lyase (protoporphyrin-forming) (rxn00224_c0), EC 4.99.1.1
   Protoporphyrin + Fe2+ ⇌ Heme + 2 H+  (cytosol)
   Genes: XCC4095

22. protoheme IX farnesyltransferase (rxn08707_c0), EC 2.5.1.-
   H2O + Heme + Farnesyldiphosphate ⇌ PPi + H+ + hemeO  (cytosol)
   Genes: XCC3824

23. Nicotinate-nucleotide:dimethylbenzimidazole phospho-D-ribosyltransferase (rxn02897_c0), EC 2.4.2.21
   Nicotinate ribonucleotide + Dimethylbenzimidazole ⇌ H+ + Niacin + alpha-Ribazole 5'-phosphate  (cytosol)
   Genes: XCC3059

24. alpha-ribazole 5-phosphate phosphatase (rxn03150_c0), EC 3.1.3.73
   H2O + alpha-Ribazole 5'-phosphate → Phosphate + alpha-Ribazole  (cytosol)
   Genes: XCC3058

25. S-Adenosyl-L-methionine:uroporphyrin-III C-methyltransferase (rxn02056_c0), EC 4.99.1.4
   2 H+ + Siroheme ⇌ Sirohydrochlorin + Fe2+  (cytosol)
   Genes: XCC2003 and XCC3181

26. Fe(II):oxygen oxidoreductase (rxn00056_c0), EC 1.16.3.1
   O2 + 4 H+ + 4 Fe2+ ⇌ 2 H2O + 4 fe3  (cytosol)
   Genes: XCC2946

27. S-Adenosyl-L-methionine:uroporphyrin-III C-methyltransferase (rxn02774_c0), EC 1.3.1.76
   NAD + Precorrin 2 → NADH + 2 H+ + Sirohydrochlorin  (cytosol)

Genes: XCC2844, XCC3062, XCC3511, XCC0198, XCC3028, XCC3064, XCC2686, XCC3956, XCC3060, XCC3272, XCC3061, XCC2092, XCC3824, XCC3058, XCC4019, XCC3057, XCC2946, XCC3059, XCC2003, XCC3181, XCC0868, XCC4095